Membrane Lipid Metabolism in Klebsiella pneumoniae subsp. pneumoniae MGH 78578
Subsystem of iYL1228 (SophiaSantos/DesignOptimizationMicrobialCommunities), a genome-scale metabolic model of Klebsiella pneumoniae subsp. pneumoniae MGH 78578. It holds 41 reactions and 16 genes.

- Tetradecenoyl-CoA (n-C14:1CoA) => trans-Tetradec-2-enoyl-CoA in the cytoplasm. tetradecenoyl-coa cis-trans isomerization, encoded by KPN_04340.
- Tetradecanoyl-CoA (n-C14:0CoA) + FAD <=> FADH2 + trans-Tetradec-2-enoyl-CoA in the cytoplasm. acyl-CoA dehydrogenase (tetradecanoyl-CoA) (EC 1.3.3.6, 1.3.8.7, 1.3.8.8), encoded by KPN_00235.
- (S)-3-Hydroxytetradecanoyl-CoA <=> trans-Tetradec-2-enoyl-CoA + H2O in the cytoplasm. 3-hydroxyacyl-CoA dehydratase (3-hydroxytetradecanoyl-CoA) (EC 4.2.1.17, 4.2.1.74), encoded by KPN_02723 or KPN_04340.
- Octadecenoyl-CoA (n-C18:1CoA) => trans-Octadec-2-enoyl-CoA in the cytoplasm. Octadecenoyl-coa cis-trans isomerization, encoded by KPN_04340.
- FAD + Stearoyl-CoA (n-C18:0CoA) <=> FADH2 + trans-Octadec-2-enoyl-CoA in the cytoplasm. acyl-CoA dehydrogenase (octadecanoyl-CoA), encoded by KPN_00235.
- (S)-3-Hydroxyoctadecanoyl-CoA <=> H2O + trans-Octadec-2-enoyl-CoA in the cytoplasm. 3-hydroxyacyl-CoA dehydratase (3-hydroxyoctadecanoyl-CoA) (EC 4.2.1.134, 4.2.1.17), encoded by KPN_02723 or KPN_04340.
- NAD+ + (S)-3-Hydroxyhexadecanoyl-CoA => H+ + NADH + 3-Oxohexadecanoyl-CoA in the cytoplasm. 3-hydroxyacyl-CoA dehydrogenase (3-oxohexadecanoyl-CoA) (EC 1.1.1.211, 1.1.1.35), encoded by KPN_02723 or KPN_04340.
- CoA + 3-Oxohexadecanoyl-CoA => Tetradecanoyl-CoA (n-C14:0CoA) + Acetyl-CoA in the cytoplasm. 3-ketoacyl-CoA thiolase, encoded by KPN_02724 or KPN_04339.
- Acetyl-CoA + acyl carrier protein <=> CoA + Acetyl-ACP in the cytoplasm. Acetyl-CoA ACP transacylase (EC 2.3.1.-, 2.3.1.179, 2.3.1.180), encoded by KPN_01089 and KPN_01092.
- H+ + Acetyl-ACP + Malonyl-[acyl-carrier protein] => CO2 + Acetoacetyl-ACP + acyl carrier protein in the cytoplasm. beta-ketoacyl-ACP synthase (EC 2.3.1.-, 2.3.1.179, 2.3.1.180), encoded by KPN_01093 or KPN_02713.
- Malonyl-CoA + acyl carrier protein <=> CoA + Malonyl-[acyl-carrier protein] in the cytoplasm. Malonyl-CoA-ACP transacylase (EC 2.3.1.-, 2.3.1.0, 2.3.1.39), encoded by KPN_01090 and KPN_01092.
- H+ + Malonyl-[acyl-carrier protein] + Acetyl-CoA => CoA + CO2 + Acetoacetyl-ACP in the cytoplasm. beta-ketoacyl-ACP synthase (2) (EC 2.3.1.180), encoded by KPN_01089.
- H+ + Malonyl-[acyl-carrier protein] => Acetyl-ACP + CO2 in the cytoplasm. Malonyl-ACP decarboxylase (EC 2.3.1, 4.1.1.87), encoded by KPN_02713 or (KPN_01560 and KPN_01561).
- ATP + Acetyl-CoA + Bicarbonate => H+ + Malonyl-CoA + Phosphate + ADP in the cytoplasm. acetyl-CoA carboxylase (EC 6.4.1.2), encoded by KPN_00198 and KPN_02706 and KPN_03664 and KPN_03665.
- NAD+ + (S)-3-Hydroxytetradecanoyl-CoA => H+ + 3-Oxotetradecanoyl-CoA + NADH in the cytoplasm. 3-hydroxyacyl-CoA dehydrogenase (3-oxotetradecanoyl-CoA) (EC 1.1.1.211, 1.1.1.35), encoded by KPN_02723 or KPN_04340.
- CoA + 3-Oxotetradecanoyl-CoA => Dodecanoyl-CoA (n-C12:0CoA) + Acetyl-CoA in the cytoplasm. 3-ketoacyl-CoA thiolase, encoded by KPN_02724 or KPN_04339.
- Dodecanoyl-CoA (n-C12:0CoA) + FAD <=> FADH2 + trans-Dodec-2-enoyl-CoA in the cytoplasm. acyl-CoA dehydrogenase (dodecanoyl-CoA) (EC 1.3.3.6, 1.3.8.7, 1.3.8.8), encoded by KPN_00235.
- (S)-3-Hydroxydodecanoyl-CoA <=> trans-Dodec-2-enoyl-CoA + H2O in the cytoplasm. 3-hydroxyacyl-CoA dehydratase (3-hydroxydodecanoyl-CoA) (EC 4.2.1.17, 4.2.1.74), encoded by KPN_02723 or KPN_04340.
- NAD+ + (S)-3-Hydroxyoctadecanoyl-CoA => H+ + 3-Oxooctadecanoyl-CoA + NADH in the cytoplasm. 3-hydroxyacyl-CoA dehydrogenase (3-oxooctadecanoyl-CoA) (EC 1.1.1.35), encoded by KPN_02723 or KPN_04340.
- CoA + 3-Oxooctadecanoyl-CoA => Palmitoyl-CoA (n-C16:0CoA) + Acetyl-CoA in the cytoplasm. 3-ketoacyl-CoA thiolase, encoded by KPN_02724 or KPN_04339.
- Palmitoyl-CoA (n-C16:0CoA) + FAD <=> FADH2 + trans-Hexadec-2-enoyl-CoA in the cytoplasm. acyl-CoA dehydrogenase (hexadecanoyl-CoA) (EC 1.3.3.6, 1.3.8.7, 1.3.8.8), encoded by KPN_00235.
- (S)-3-Hydroxyhexadecanoyl-CoA <=> trans-Hexadec-2-enoyl-CoA + H2O in the cytoplasm. 3-hydroxyacyl-CoA dehydratase (3-hydroxyhexadecanoyl-CoA) (EC 4.2.1.17, 4.2.1.74), encoded by KPN_02723 or KPN_04340.
- Hexadecenoyl-CoA (n-C16:1CoA) => trans-Hexadec-2-enoyl-CoA in the cytoplasm. hexadecenoyl-coa cis-trans isomerization, encoded by KPN_04340.
- (S)-3-Hydroxyhexanoyl-CoA <=> trans-Hex-2-enoyl-CoA + H2O in the cytoplasm. 3-hydroxyacyl-CoA dehydratase (3-hydroxyhexanoyl-CoA) (EC 4.2.1.17, 4.2.1.74), encoded by KPN_02723 or KPN_04340.
- FAD + Hexanoyl-CoA (n-C6:0CoA) <=> FADH2 + trans-Hex-2-enoyl-CoA in the cytoplasm. acyl-CoA dehydrogenase (hexanoyl-CoA) (EC 1.3.99.3), encoded by KPN_00235.
- (S)-3-Hydroxybutanoyl-CoA <=> Crotonoyl-CoA + H2O in the cytoplasm. 3-hydroxyacyl-CoA dehydratase (3-hydroxybutanoyl-CoA) (EC 4.2.1.150, 4.2.1.17, 4.2.1.55), encoded by KPN_02723 or KPN_04340.
- Butanoyl-CoA + FAD <=> FADH2 + Crotonoyl-CoA in the cytoplasm. acyl-CoA dehydrogenase (butanoyl-CoA) (EC 1.3.3.6, 1.3.8.1, 1.3.8.7), encoded by KPN_00235.
- (S)-3-Hydroxydecanoyl-CoA <=> H2O + trans-Dec-2-enoyl-CoA in the cytoplasm. 3-hydroxyacyl-CoA dehydratase (3-hydroxydecanoyl-CoA) (EC 4.2.1.17, 4.2.1.74), encoded by KPN_02723 or KPN_04340.
- FAD + Decanoyl-CoA (n-C10:0CoA) <=> FADH2 + trans-Dec-2-enoyl-CoA in the cytoplasm. acyl-CoA dehydrogenase (decanoyl-CoA) (EC 1.3.99.3), encoded by KPN_00235.
- (S)-3-Hydroxyoctanoyl-CoA <=> H2O + trans-Oct-2-enoyl-CoA in the cytoplasm. 3-hydroxyacyl-CoA dehydratase (3-hydroxyoctanoyl-CoA) (EC 4.2.1.17, 4.2.1.74), encoded by KPN_02723 or KPN_04340.
- FAD + Octanoyl-CoA (n-C8:0CoA) <=> FADH2 + trans-Oct-2-enoyl-CoA in the cytoplasm. acyl-CoA dehydrogenase (octanoyl-CoA) (EC 1.3.3.6, 1.3.8.7, 1.3.8.8), encoded by KPN_00235.
- NAD+ + (S)-3-Hydroxybutanoyl-CoA => H+ + NADH + Acetoacetyl-CoA in the cytoplasm. 3-hydroxyacyl-CoA dehydrogenase (acetoacetyl-CoA) (EC 1.1.1.35), encoded by KPN_02723 or KPN_04340.
- CoA + Acetoacetyl-CoA => 2 Acetyl-CoA in the cytoplasm. 3-ketoacyl-CoA thiolase (EC 2.3.1.9), encoded by KPN_02724 or KPN_04339.
- (S)-3-Hydroxyoctanoyl-CoA + NAD+ => H+ + 3-Oxooctanoyl-CoA + NADH in the cytoplasm. 3-hydroxyacyl-CoA dehydrogenase (3-oxooctanoyl-CoA) (EC 1.1.1.211, 1.1.1.35), encoded by KPN_02723 or KPN_04340.
- 3-Oxooctanoyl-CoA + CoA => Acetyl-CoA + Hexanoyl-CoA (n-C6:0CoA) in the cytoplasm. 3-ketoacyl-CoA thiolase, encoded by KPN_02724 or KPN_04339.
- NAD+ + (S)-3-Hydroxyhexanoyl-CoA => H+ + 3-Oxohexanoyl-CoA + NADH in the cytoplasm. 3-hydroxyacyl-CoA dehydrogenase (3-oxohexanoyl-CoA) (EC 1.1.1.211, 1.1.1.35), encoded by KPN_02723 or KPN_04340.
- CoA + 3-Oxohexanoyl-CoA => Butanoyl-CoA + Acetyl-CoA in the cytoplasm. 3-ketoacyl-CoA thiolase, encoded by KPN_02724 or KPN_04339.
- (S)-3-Hydroxydodecanoyl-CoA + NAD+ => 3-Oxododecanoyl-CoA + H+ + NADH in the cytoplasm. 3-hydroxyacyl-CoA dehydrogenase (3-oxododecanoyl-CoA) (EC 1.1.1.211, 1.1.1.35), encoded by KPN_02723 or KPN_04340.
- 3-Oxododecanoyl-CoA + CoA => Acetyl-CoA + Decanoyl-CoA (n-C10:0CoA) in the cytoplasm. 3-ketoacyl-CoA thiolase, encoded by KPN_02724 or KPN_04339.
- NAD+ + (S)-3-Hydroxydecanoyl-CoA => H+ + 3-Oxodecanoyl-CoA + NADH in the cytoplasm. 3-hydroxyacyl-CoA dehydrogenase (3-oxodecanoyl-CoA) (EC 1.1.1.211, 1.1.1.35), encoded by KPN_02723 or KPN_04340.
- 3-Oxodecanoyl-CoA + CoA => Octanoyl-CoA (n-C8:0CoA) + Acetyl-CoA in the cytoplasm. 3-ketoacyl-CoA thiolase, encoded by KPN_02724 or KPN_04339.

Genes: KPN_01089, KPN_01092, KPN_01093, KPN_02713, KPN_02724, KPN_04339, KPN_00198, KPN_02706, KPN_03664, KPN_03665, KPN_04340, KPN_01560, KPN_01561, KPN_02723, KPN_00235, KPN_01090